One subsystem of 380_genome (pavan-kumar-s/community_modelling), a genome-scale metabolic model of an organism or community that the file does not name: 4 reactions and 2 genes.

reaction | equation | compartment | EC | gene rule | PMID
acetyl-CoA:phosphate acetyltransferase | Phosphate + Acetyl-CoA <-> CoA + Acetylphosphate | cytosol | 2.3.1.8 | NODE_7_119518_120504 | -
ATP:acetate phosphotransferase | ATP + Acetate <-> ADP + Acetylphosphate | cytosol | 2.7.2.1 | NODE_7_120730_121917 | -
carbon monoxide dehydrogenase/acetyl-CoA synthase (CODH/ACS) | H+ + Acetyl-CoA + H4MPT -> CoA + CO + 5-Methyl-H4MPT | cytosol | 1.2.7.4 | - | - Closed in the default model.
carbon-monoxide,water:ferredoxin oxidoreductase | H2O + 2 Oxidizedferredoxin + CO <-> 3 H+ + CO2 + 2 Reducedferredoxin | cytosol | 1.2.7.4 | - | -

Genes: NODE_7_119518_120504, NODE_7_120730_121917

Subsystem: methanogenesis from acetate